One subsystem of L_acidophilus_NCFM (cumbof/muODE), a genome-scale metabolic model of an organism or community that the file does not name: 39 reactions and 3 genes.

1. ATP:D-fructose 6-phosphotransferase, EC 2.7.1.4
   ATP + D-Fructose -> H+ + ADP + D-fructose-6-phosphate  (cytosol)

2. alpha,alpha-Trehalose-6-phosphate phosphoglucohydrolase, EC 3.2.1.93
   H2O + Trehalose 6-phosphate -> D-Glucose + D-glucose-6-phosphate  (cytosol)
   Genes: NC_006814_3_1777 or NC_006814_3_249 or NC_006814_3_965

3. ATP:D-glucose 6-phosphotransferase, EC 2.7.1.1, 2.7.1.2
   D-Glucose + ATP -> H+ + ADP + D-glucose-6-phosphate  (cytosol)

4. ITP:D-glucose 6-phosphotransferase, EC 2.7.1.1, 2.7.1.2
   D-Glucose + ITP -> H+ + D-glucose-6-phosphate + IDP  (cytosol)

5. dATP:D-glucose 6-phosphotransferase, EC 2.7.1.1, 2.7.1.2
   D-Glucose + dATP -> H+ + D-glucose-6-phosphate + dADP  (cytosol)

6. ITP:D-fructose 6-phosphotransferase, EC 2.7.1.1, 2.7.1.2
   ITP + D-Fructose -> H+ + IDP + D-fructose-6-phosphate  (cytosol)

7. dATP:D-fructose 6-phosphotransferase, EC 2.7.1.1, 2.7.1.2
   D-Fructose + dATP -> H+ + D-fructose-6-phosphate + dADP  (cytosol)

8. ATP:D-mannose 6-phosphotransferase, EC 2.7.1.1, 2.7.1.2
   ATP + D-Mannose -> H+ + ADP + D-mannose-6-phosphate  (cytosol)

9. ITP:D-mannose 6-phosphotransferase, EC 2.7.1.1, 2.7.1.2
   ITP + D-Mannose -> H+ + IDP + D-mannose-6-phosphate  (cytosol)

10. dATP:D-mannose 6-phosphotransferase, EC 2.7.1.1, 2.7.1.2
   dATP + D-Mannose -> H+ + D-mannose-6-phosphate + dADP  (cytosol)

11. ATP:D-glucosamine 6-phosphotransferase, EC 2.7.1.1, 2.7.1.2
   ATP + GLUM -> H+ + ADP + D-Glucosamine phosphate  (cytosol)

12. ITP:D-glucosamine 6-phosphotransferase, EC 2.7.1.1, 2.7.1.2
   ITP + GLUM -> H+ + IDP + D-Glucosamine phosphate  (cytosol)

13. dATP:D-glucosamine 6-phosphotransferase, EC 2.7.1.1, 2.7.1.2
   dATP + GLUM -> H+ + D-Glucosamine phosphate + dADP  (cytosol)

14. ATP:D-hexose 6-phosphotransferase, EC 2.7.1.1, 2.7.1.2
   ATP + D-Hexose -> ADP + D-Hexose 6-phosphate  (cytosol)

15. ITP:D-hexose 6-phosphotransferase, EC 2.7.1.1, 2.7.1.2
   ITP + D-Hexose -> IDP + D-Hexose 6-phosphate  (cytosol)

16. dATP:D-hexose 6-phosphotransferase, EC 2.7.1.1, 2.7.1.2
   dATP + D-Hexose -> dADP + D-Hexose 6-phosphate  (cytosol)

17. ATP:D-hexose 6-phosphotransferase, EC 2.7.1.1, 2.7.1.2
   ATP + Sorbitol -> H+ + ADP + Sorbitol 6-phosphate  (cytosol)

18. ITP:D-hexose 6-phosphotransferase, EC 2.7.1.1, 2.7.1.2
   ITP + Sorbitol -> H+ + IDP + Sorbitol 6-phosphate  (cytosol)

19. dATP:D-hexose 6-phosphotransferase, EC 2.7.1.1, 2.7.1.2
   dATP + Sorbitol -> H+ + dADP + Sorbitol 6-phosphate  (cytosol)

20. ITP:D-glucose 6-phosphotransferase, EC 2.7.1.1, 2.7.1.2
   ITP + ALPHA-D-GLUCOSE -> H+ + IDP + 6-O-phosphonato-alpha-D-glucopyranose  (cytosol)

21. R06113, EC 3.2.1.93
   H2O + Trehalose 6-phosphate -> beta-D-Glucose + beta-D-Glucose 6-phosphate  (cytosol)
   Genes: NC_006814_3_1777 or NC_006814_3_249 or NC_006814_3_965

22. ATP:beta-D-glucose 6-phosphotransferase, EC 2.7.1.1, 2.7.1.2
   beta-D-Glucose + ATP -> H+ + ADP + beta-D-Glucose 6-phosphate  (cytosol)

23. ITP:D-glucose 6-phosphotransferase, EC 2.7.1.1, 2.7.1.2
   beta-D-Glucose + ITP -> H+ + IDP + beta-D-Glucose 6-phosphate  (cytosol)

24. dATP:D-glucose 6-phosphotransferase, EC 2.7.1.1, 2.7.1.2
   beta-D-Glucose + dATP -> H+ + dADP + beta-D-Glucose 6-phosphate  (cytosol)

25. ATP:D-fructose 6-phosphotransferase, EC 2.7.1.4
   ATP + D-Fructose -> H+ + ADP + 6-O-phosphonato-beta-D-fructofuranose  (cytosol)

26. ITP:D-fructose 6-phosphotransferase, EC 2.7.1.1, 2.7.1.2
   ITP + D-Fructose -> H+ + IDP + 6-O-phosphonato-beta-D-fructofuranose  (cytosol)

27. dATP:D-glucose 6-phosphotransferase, EC 2.7.1.1, 2.7.1.2
   dATP + ALPHA-D-GLUCOSE -> H+ + dADP + 6-O-phosphonato-alpha-D-glucopyranose  (cytosol)

28. dATP:D-fructose 6-phosphotransferase, EC 2.7.1.1, 2.7.1.2
   D-Fructose + dATP -> H+ + dADP + 6-O-phosphonato-beta-D-fructofuranose  (cytosol)

29. ATP:D-mannose 6-phosphotransferase, EC 2.7.1.1, 2.7.1.2
   ATP + ALPHA-D-MANNOSE -> H+ + ADP + D-mannose-6-phosphate  (cytosol)

30. ATP:D-mannose 6-phosphotransferase, EC 2.7.1.1, 2.7.1.2
   ATP + beta-D-Mannose -> H+ + ADP + D-mannose-6-phosphate  (cytosol)

31. ITP:D-mannose 6-phosphotransferase, EC 2.7.1.1, 2.7.1.2
   ITP + ALPHA-D-MANNOSE -> H+ + IDP + D-mannose-6-phosphate  (cytosol)

32. ITP:D-mannose 6-phosphotransferase, EC 2.7.1.1, 2.7.1.2
   ITP + beta-D-Mannose -> H+ + IDP + D-mannose-6-phosphate  (cytosol)

33. dATP:D-mannose 6-phosphotransferase, EC 2.7.1.1, 2.7.1.2
   dATP + ALPHA-D-MANNOSE -> H+ + D-mannose-6-phosphate + dADP  (cytosol)

34. dATP:D-mannose 6-phosphotransferase, EC 2.7.1.1, 2.7.1.2
   dATP + beta-D-Mannose -> H+ + D-mannose-6-phosphate + dADP  (cytosol)

35. ATP:alpha-D-glucose 6-phosphotransferase, EC 2.7.1.1, 2.7.1.2
   ATP + ALPHA-D-GLUCOSE -> H+ + ADP + 6-O-phosphonato-alpha-D-glucopyranose  (cytosol)

36. ATP:D-glucosamine 6-phosphotransferase, EC 2.7.1.1, 2.7.1.2
   ATP + beta-D-Glucosamine -> H+ + ADP + D-Glucosamine phosphate  (cytosol)

37. ITP:D-glucosamine 6-phosphotransferase, EC 2.7.1.1, 2.7.1.2
   ITP + beta-D-Glucosamine -> H+ + IDP + D-Glucosamine phosphate  (cytosol)

38. dATP:D-glucosamine 6-phosphotransferase, EC 2.7.1.1, 2.7.1.2
   dATP + beta-D-Glucosamine -> H+ + D-Glucosamine phosphate + dADP  (cytosol)

39. ATP:D-fructose 6-phosphotransferase, EC 2.7.1.4
   ATP + FRUCTOSE -> H+ + ADP + 6-O-phosphonato-beta-D-fructofuranose  (cytosol)

Subsystem: trehalose degradation I (low osmolarity)